GCA_013304445.1 (dienerlab/2026_strain_course): (S)-propane-1,2-diol degradation
Organism: an organism or community that the file does not name
22 reactions and 5 genes.

1. ATP:acetate phosphotransferase, EC 2.7.2.1
   ATP + Acetate <=> ADP + Acetylphosphate  (cytosol)
   Genes: JAAITA010000012_1_72
   KEGG R00315; MetaNetX MNXR95269

2. Ethanol:NAD+ oxidoreductase, EC 1.1.1.1
   NAD + Ethanol <=> H+ + NADH + Acetaldehyde  (cytosol)
   Genes: JAAITA010000002_1_121 or JAAITA010000003_1_87 or JAAITA010000025_1_12
   KEGG R00754; MetaNetX MNXR95725

3. Glycerol:NAD+ oxidoreductase, EC 1.1.1.1
   NAD + Glycerol <=> H+ + NADH + D-Glyceraldehyde  (cytosol)
   Genes: JAAITA010000002_1_121 or JAAITA010000003_1_87 or JAAITA010000012_1_16 or JAAITA010000025_1_12
   KEGG R01036; MetaNetX MNXR95709

4. ATP:propanoate phosphotransferase, EC 2.7.2.15, 2.7.2.1
   ATP + Propionate <=> ADP + Propionyl phosphate  (cytosol)
   Genes: JAAITA010000012_1_72
   KEGG R01353; MetaNetX MNXR106946

5. ATP:butanoate 1-phosphotransferase, EC 2.7.2.7, 2.7.2.1, 2.7.2.15, 2.7.2.14
   ATP + Butyrate <=> ADP + Butanoylphosphate  (cytosol)
   Genes: JAAITA010000012_1_72
   KEGG R01688; MetaNetX MNXR107122

6. Retinol:NAD+ oxidoreductase, EC 1.1.1.1
   NAD + Retinol <=> H+ + NADH + Retinal  (cytosol)
   Genes: JAAITA010000002_1_121 or JAAITA010000003_1_87 or JAAITA010000025_1_12
   KEGG R02124; MetaNetX MNXR103439

7. (R)-Mevalonate:NAD+ oxidoreductase, EC 1.1.1.1
   NADH + Mevaldate => NAD + Mevalonic acid  (cytosol)
   Genes: JAAITA010000002_1_121 or JAAITA010000003_1_87 or JAAITA010000025_1_12
   KEGG R02246; MetaNetX MNXR107403

8. Propane-1,3-diol:NAD+ 1-oxidoreductase, EC 1.1.1.1
   H+ + NADH + Propanal <=> NAD + Optal  (cytosol)
   Genes: JAAITA010000002_1_121 or JAAITA010000003_1_87 or JAAITA010000025_1_12
   KEGG R02377; MetaNetX MNXR95727

9. Phenylethylalcohol:NAD+ oxidoreductase, EC 1.1.1.1
   NAD + 2-phenylethanol <=> H+ + NADH + alpha-Tolualdehyde  (cytosol)
   Genes: JAAITA010000002_1_121 or JAAITA010000003_1_87 or JAAITA010000025_1_12
   KEGG R02611; MetaNetX MNXR95722

10. ATP:branched-chain-fatty-acid 1-phosphotransferase, EC 2.7.2.7, 2.7.2.1, 2.7.2.15, 2.7.2.14
   H+ + ATP + Isobutyrate <=> ADP + 2-Methylpropionyl phosphate  (cytosol)
   Genes: JAAITA010000012_1_72
   KEGG R04002; MetaNetX MNXR108581

11. 4-Hydroxyphenylethanol:NAD+ oxidoreductase, EC 1.1.1.1
   NAD + Tyrosol <=> H+ + NADH + 4-Hydroxyphenylacetaldehyde  (cytosol)
   Genes: JAAITA010000002_1_121 or JAAITA010000003_1_87 or JAAITA010000025_1_12
   KEGG R04304; MetaNetX MNXR108795

12. rxn03282, EC 1.1.1.1
   NAD + 5beta-Cholestane-3alpha,7alpha,26-triol <=> H+ + NADH + 3alpha,7alpha-Dihydroxy-5beta-cholestan-26-al  (cytosol)
   Genes: JAAITA010000002_1_121 or JAAITA010000003_1_87 or JAAITA010000025_1_12
   KEGG R04805; MetaNetX MNXR109129

13. 3,4-Dihydroxyphenylethyleneglycol:NAD+ oxidoreductase, EC 1.1.1.1
   NAD + 3,4-Dihydroxyphenylethyleneglycol <=> H+ + NADH + 3,4-Dihydroxymandelaldehyde  (cytosol)
   Genes: JAAITA010000002_1_121 or JAAITA010000003_1_87 or JAAITA010000025_1_12
   KEGG R04880; MetaNetX MNXR94833

14. 3-Methylbutanol:NAD(P) oxidoreductase, EC 1.1.1.1
   NAD + Isoamyl alcohol <=> H+ + NADH + 3-Methylbutanal  (cytosol)
   Genes: JAAITA010000002_1_121 or JAAITA010000003_1_87 or JAAITA010000025_1_12
   MetaNetX MNXR95720

15. 1-hydroxymethylnaphthalene:NAD+ oxidoreductase, EC 1.1.1.1
   NAD + 1-Naphthalenemethanol <=> H+ + NADH + 1-Naphthaldehyde  (cytosol)
   Genes: JAAITA010000002_1_121 or JAAITA010000003_1_87 or JAAITA010000025_1_12
   KEGG R06917; MetaNetX MNXR110642

16. (2-naphthyl)methanol:NAD+ oxidoreductase, EC 1.1.1.1
   NAD + (2-Naphthyl)methanol <=> H+ + NADH + 2-Naphthaldehyde  (cytosol)
   Genes: JAAITA010000002_1_121 or JAAITA010000003_1_87 or JAAITA010000025_1_12
   KEGG R06927; MetaNetX MNXR110652

17. Trichloroethanol:NAD+ oxidoreductase, EC 1.1.1.1
   H+ + NADH + Chloral hydrate => H2O + NAD + Trichloroethanol  (cytosol)
   Genes: JAAITA010000002_1_121 or JAAITA010000003_1_87 or JAAITA010000025_1_12
   KEGG R07105; MetaNetX MNXR110813

18. alcophosphamide:NAD+ oxidoreductase, EC 1.1.1.1
   H+ + NADH + Aldophosphamide <=> NAD + Alcophosphamide  (cytosol)
   Genes: JAAITA010000002_1_121 or JAAITA010000003_1_87 or JAAITA010000025_1_12
   KEGG R08281; MetaNetX MNXR111836

19. 2-phenyl-1,3-propanediol monocarbamate:NAD+ oxidoreductase, EC 1.1.1.1
   NAD + 2-Phenyl-1,3-propanediol monocarbamate <=> H+ + NADH + 3-Carbamoyl-2-phenylpropionaldehyde  (cytosol)
   Genes: JAAITA010000002_1_121 or JAAITA010000003_1_87 or JAAITA010000025_1_12
   KEGG R08306; MetaNetX MNXR111858

20. 4-hydroxy-5-phenyltetrahydro-1,3-oxazin-2-one:NAD+ oxidoreductase, EC 1.1.1.1
   NAD + 4-Hydroxy-5-phenyltetrahydro-1,3-oxazin-2-one <=> H+ + NADH + 5-Phenyl-1,3-oxazinane-2,4-dione  (cytosol)
   Genes: JAAITA010000002_1_121 or JAAITA010000003_1_87 or JAAITA010000025_1_12
   KEGG R08310; MetaNetX MNXR111862

21. trans-3-Chloro-2-propene-1-ol:NAD+ oxidoreductase, EC 1.1.1.1
   NAD + trans-3-Chloro-2-propene-1-ol <=> H+ + NADH + 3-Chloroallyl aldehyde  (cytosol)
   Genes: JAAITA010000002_1_121 or JAAITA010000003_1_87 or JAAITA010000025_1_12
   KEGG R05233; MetaNetX MNXR109409

22. cis-3-Chloro-2-propene-1-ol:NAD+ oxidoreductase, EC 1.1.1.1
   NAD + cis-3-Chloro-2-propene-1-ol <=> H+ + NADH + cis-3-Chloroallyl aldehyde  (cytosol)
   Genes: JAAITA010000002_1_121 or JAAITA010000003_1_87 or JAAITA010000025_1_12
   KEGG R05234; MetaNetX MNXR109410

Genes: JAAITA010000012_1_72, JAAITA010000002_1_121, JAAITA010000003_1_87, JAAITA010000025_1_12, JAAITA010000012_1_16